Histidine metabolism in an organism or community that the file does not name
Subsystem of iNovo_base_2022 (GLBRC/iNovo), a genome-scale metabolic model of an organism or community that the file does not name. It holds 8 reactions and 10 genes.
The model file names no subsystems; reactions are grouped by the subsystem or pathway that their identifiers have in BiGG, VMH, KEGG or MetaCyc, so a group may be only a fragment of its pathway.

reaction | equation | compartment | EC | gene rule | PMID
R01071: 1-(5-phospho-D-ribosyl)-ATP:diphosphate phospho-alpha-D-ribosyl-transferase | 1-(5-Phospho-D-ribosyl)-ATP + Diphosphate <=> ATP + -Phospho-alpha-D-ribose 1-diphosphate | cytosol | - | SARO_RS13610 or SARO_RS14800 | -
R03013: L-histidinol-phosphate phosphohydrolase | L-Histidinol phosphate + H2O => L-histidinol + Orthophosphate | cytosol | - | not_added | -
R03243: 5-Amino-2-oxopentanoate:2-oxoglutarate aminotransferase | L-Histidinol phosphate + 2-Oxoglutarate <=> 3-(Imidazol-4-yl)-2-oxopropyl phosphate + L-glutamate | cytosol | - | SARO_RS03470 | -
R04035: Phosphoribosyl-ATP pyrophosphohydrolase | 1-(5-Phospho-D-ribosyl)-ATP + H2O => Phosphoribosyl-AMP + Diphosphate | cytosol | - | SARO_RS05050 | -
R04037: 1-(5-phospho-D-ribosyl)-AMP 1,6-hydrolase | Phosphoribosyl-AMP + H2O => 5-(5-Phospho-D-ribosylaminoformimino)-1-(5-phosphoribosyl)-imidazole-4-carboxamide | cytosol | - | SARO_RS10595 | -
R04640: N-(5'-phospho-D-ribosylformimino)-5-amino-1- (5''-phospho-D-ribosyl)-4-imidazolecarboxamide ketol-isomerase | 5-(5-Phospho-D-ribosylaminoformimino)-1-(5-phosphoribosyl)-imidazole-4-carboxamide => N-(5'-Phospho-D-1'-ribulosylformimino)-5-amino-1-(5''-phospho-D-ribosyl)-4-imidazolecarboxamide | cytosol | - | SARO_RS05040 | -
R04558: 5-[(5-phospho-1-deoxy-D-ribulos-1-ylamino)methylideneamino]-1-(5-phospho-beta-D-ribosyl)imidazole-4-carboxamide D-erythro-1-(imidazol-4-yl)glycerol 3-phosphate-lyase | N-(5'-Phospho-D-1'-ribulosylformimino)-5-amino-1-(5''-phospho-D-ribosyl)-4-imidazolecarboxamide + L-glutamine => D-erythro-Imidazole-glycerol 3-phosphate + 1-(5'-Phosphoribosyl)-5-amino-4-imidazolecarboxamide + L-glutamate | cytosol | - | SARO_RS05045 or SARO_RS05030 | -
R03457: D-erythro-1-(Imidazol-4-yl)glycerol 3-phosphate hydro-lyase | D-erythro-Imidazole-glycerol 3-phosphate => 3-(Imidazol-4-yl)-2-oxopropyl phosphate + H2O | cytosol | - | SARO_RS05025 | -